B_producta (DriesClose/Validation-PaRMMoSaHN): 5-aminoimidazole ribonucleotide biosynthesis II
Organism: an organism or community that the file does not name
4 reactions and 5 genes.

1. 5-phosphoribosylamine:diphosphate phospho-alpha-D-ribosyltransferase (glutamate-amidating), EC 2.4.2.14
   H2O + L-Glutamine + PRPP => PPi + H+ + L-Glutamate + 5-Phosphoribosylamine  (cytosol)
   Genes: OCPOBL_18950
   KEGG R01072; MetaNetX MNXR100287

2. 5-Phospho-D-ribosylamine:glycine ligase (ADP-forming), EC 6.3.4.13, 6.3.1.3
   ATP + Glycine + 5-Phosphoribosylamine => Phosphate + H+ + ADP + GAR  (cytosol)
   Genes: OCPOBL_12060
   KEGG R04144; MetaNetX MNXR103139

3. 5'-Phosphoribosylformylglycinamide:L-glutamine amido-ligase (ADP-forming), EC 6.3.5.3
   H2O + ATP + L-Glutamine + N-Formyl-GAR => Phosphate + H+ + ADP + L-Glutamate + 5'-Phosphoribosylformylglycinamidine  (cytosol)
   Genes: OCPOBL_28050
   MetaNetX MNXR108904

4. 2-(Formamido)-N1-(5-phosphoribosyl)acetamidine cyclo-ligase (ADP-forming), EC 6.3.3.1
   ATP + 5'-Phosphoribosylformylglycinamidine => Phosphate + H+ + ADP + AIR  (cytosol)
   Genes: OCPOBL_12070 or OCPOBL_14055
   MetaNetX MNXR108734